Cardiolipin Biosynthesis CL(i-12:0/16:0/18:2(9Z,11Z)/24:0) (SMP0686043)

Organism: Rattus norvegicus
Category: Metabolite Pathway / Metabolic
Propagated by homology from SMP0235197

Description:
Cardiolipin (CL) is an important component of the inner mitochondrial membrane where it constitutes about 20% of the total lipid composition. It is essential for the optimal function of numerous enzymes that are involved in mitochondrial energy metabolism (Wikipedia). Cardiolipin biosynthesis occurs mainly in the mitochondria, but there also exists an alternative synthesis route for CDP-diacylglycerol that takes place in the endoplasmic reticulum. This second route may supplement this pathway. All membrane-localized enzymes are coloured dark green in the image. First, dihydroxyacetone phosphate (or glycerone phosphate) from glycolysis is used by the cytosolic enzyme glycerol-3-phosphate dehydrogenase [NAD(+)] to synthesize sn-glycerol 3-phosphate. Second, the mitochondrial outer membrane enzyme glycerol-3-phosphate acyltransferase esterifies an acyl-group to the sn-1 position of sn-glycerol 3-phosphate to form 1-acyl-sn-glycerol 3-phosphate (lysophosphatidic acid or LPA). Third, the enzyme 1-acyl-sn-glycerol-3-phosphate acyltransferase converts LPA into phosphatidic acid (PA or 1,2-diacyl-sn-glycerol 3-phosphate) by esterifying an acyl-group to the sn-2 position of the glycerol backbone. PA is then transferred to the inner mitochondrial membrane to continue cardiolipin synthesis. Fourth, magnesium-dependent phosphatidate cytidylyltransferase catalyzes the conversion of PA into CDP-diacylglycerol. Fifth, CDP-diacylglycerol--glycerol-3-phosphate 3-phosphatidyltransferase synthesizes phosphatidylglycerophosphate (PGP). Sixth, phosphatidylglycerophosphatase and protein-tyrosine phosphatase dephosphorylates PGP to form phosphatidylglycerol (PG). Last, cardiolipin synthase catalyzes the synthesis of cardiolipin by transferring a phosphatidyl group from a second CDP-diacylglycerol to PG. It requires a divalent metal cation cofactor.

References:
PMID 15057822, PMID 22673903, PMID 15489334, PMID 15632090